Lactobacillus ruminis DSM 20403 = NBRC 102161 (Tjmoutinho/Lactobacillus): Porphyrin and chlorophyll metabolism
Organism: Ligilactobacillus ruminis DSM 20403 = NBRC 102161
23 reactions and 1 gene.
The model file names no subsystems; reactions are grouped by the subsystem or pathway that their identifiers have in BiGG, VMH, KEGG or MetaCyc, so a group may be only a fragment of its pathway.

reaction | equation | compartment | EC | gene rule | PMID
rxn06937_c: L-Glutamate:tRNA(Glu) ligase (AMP-forming) | ATP + L-Glutamate + tRNA-Glu -> PPi + AMP + H+ + L-Glutamyl-tRNA-Glu | cytosol | 6.1.1.17, 6.1.1.24 | 1423798_._5_._peg_._517 | -
rxn00224_c: protoheme ferro-lyase (protoporphyrin-forming) | Heme + 2 H+ -> Protoporphyrin + Fe2+ | cytosol | 4.99.1.1 | - | -
rxn02304_c: Protoporphyrinogen-IX:oxygen oxidoreductase | 6 H2O + 2 Protoporphyrin -> 3 O2 + 2 ProtoporphyrinogenIX | cytosol | 1.3.3.4 | - | -
rxn02303_c: Coproporphyrinogen:oxygen oxidoreductase(decarboxylating) | 2 H2O + 2 CO2 + ProtoporphyrinogenIX -> O2 + 2 H+ + CoproporphyrinogenIII | cytosol | 1.3.3.3 | - | -
rxn02288_c: Uroporphyrinogen-III carboxy-lyase | 4 CO2 + CoproporphyrinogenIII -> 4 H+ + UroporphyrinogenIII | cytosol | 4.1.1.37 | - | -
rxn02287_c: S-Adenosyl-L-methionine:uroporphyrin-III C-methyltransferase | 2 S-Adenosyl-L-methionine + UroporphyrinogenIII -> 2 S-Adenosyl-homocysteine + H+ + Precorrin 2 | cytosol | 2.1.1.107 | - | -
rxn04047_c: precorrin-3B C17-methyltransferase | S-Adenosyl-homocysteine + Cobalt-precorrin 4 -> S-Adenosyl-L-methionine + Cobalt-precorrin 3 | cytosol | 2.1.1.131 | - | -
rxn04048_c: cobalt-precorrin-4 methyltransferase | S-Adenosyl-homocysteine + H+ + Cobalt-precorrin 5 -> S-Adenosyl-L-methionine + Cobalt-precorrin 4 | cytosol | 2.1.1.133 | - | -
rxn02774_c: S-Adenosyl-L-methionine:uroporphyrin-III C-methyltransferase | NAD + Precorrin 2 -> NADH + 2 H+ + Sirohydrochlorin | cytosol | 1.3.1.76 | - | -
rxn02056_c: S-Adenosyl-L-methionine:uroporphyrin-III C-methyltransferase | Sirohydrochlorin + Fe2+ -> 2 H+ + Siroheme | cytosol | 4.99.1.4 | - | -
rxn02897_c: Nicotinate-nucleotide:dimethylbenzimidazole phospho-D-ribosyltransferase | Nicotinate ribonucleotide + Dimethylbenzimidazole -> H+ + Niacin + alpha-Ribazole 5'-phosphate | cytosol | 2.4.2.21 | - | -
rxn03150_c: alpha-ribazole 5-phosphate phosphatase | H2O + alpha-Ribazole 5'-phosphate -> Phosphate + alpha-Ribazole | cytosol | 3.1.3.73 | - | -
rxn03538_c: Adenosylcobalamin 5'-phosphate synthase | alpha-Ribazole + Adenosylcobinamide-GDP -> H+ + GMP + Calomide | cytosol | 2.7.8.26 | - | -
rxn04045_c: sirohydrochlorin cobalt-lyase | 2 H+ + Cobalt-precorrin 2 -> Co2+ + Sirohydrochlorin | cytosol | 4.99.1.3 | - | -
rxn06979_c: cobyrinate:L-glutamine amido-ligase (ADP-forming) | 2 ADP + 2 Phosphate + 2 L-Glutamate + 2 H+ + Cob(II)yrinate diamide -> 2 H2O + 2 ATP + 2 L-Glutamine + Cobyrinate | cytosol | 6.3.5.11 | - | -
rxn04052_c: precorrin-8X methylmutase | Cobyrinate -> 2 H+ + Cobalt-precorrin 8 | cytosol | 5.4.1.2, 5.4.99.60 | - | -
rxn04050_c: precorrin-6A reductase | NADP + Cobalt-precorrin 6B -> NADPH + H+ + Cobalt-precorrin 6 | cytosol | 1.3.1.54 | - | -
rxn05029_c: ATP:cobinamide Cobeta-adenosyltransferase | ATP + H+ + Cobinamide -> Triphosphate + Adenosyl cobinamide | cytosol | 2.5.1.17 | - | -
rxn03535_c: ATP:cob(I)yrinic acid-a,c-diamide Cobeta-adenosyltransferase | Triphosphate + Adenosyl cobyrinate diamide -> ATP + H+ + Cob(I)yrinate diamide | cytosol | 2.5.1.17 | - | -
rxn03536_c: Adenosyl cobinamide kinase | ATP + Adenosyl cobinamide -> ADP + H+ + Adenosyl cobinamide phosphate | cytosol | 2.7.1.156 | - | -
rxn03537_c: Adenosyl cobinamide phosphate guanyltransferase | GTP + Adenosyl cobinamide phosphate -> PPi + H+ + Adenosylcobinamide-GDP | cytosol | 2.7.7.62 | - | -
rxn03541_c: adenosylcobinamide amidohydrolase | H2O + Adenosyl cobinamide -> 1-Aminopropan-2-ol + Adenosylcobyric acid | cytosol | 3.5.1.90 | - | -
rxn03540_c: adenosylcobyric acid synthase (glutamine-hydrolysing) | 4 ADP + 4 Phosphate + 4 L-Glutamate + 4 H+ + Adenosylcobyric acid -> 4 H2O + 4 ATP + 4 L-Glutamine + Adenosyl cobyrinate diamide | cytosol | 6.3.5.10 | - | -